One subsystem of BiGGr 511693_15, a genome-scale metabolic model of Escherichia coli BL21 (genome 511693.15): 26 reactions and 21 genes.
The model file names no subsystems; reactions are grouped by the subsystem or pathway that their identifiers have in BiGG, VMH, KEGG or MetaCyc, so a group may be only a fragment of its pathway.

1. dihydroorotase, EC 3.5.2.3
   (S)-dihydroorotate + H2O <-> N-carbamoyl-L-aspartate(2-) + hydron  (cytosol)
   Genes: HBIDNICO_01048
   Rhea 24296

2. orotidine-5'-phosphate decarboxylase, EC 4.1.1.23
   hydron + orotidine 5'-phosphate(3-) -> CO2 + uridine 5'-monophosphate(2-)  (cytosol)
   Genes: HBIDNICO_01253
   Rhea 11596

3. GMP reductase, EC 1.7.1.7
   guanosine 5'-monophosphate(2-) + 2 hydron + NADPH(4-) -> IMP(2-) + NADP(3-) + ammonium  (cytosol)
   Genes: HBIDNICO_00102
   Rhea 17185

4. IMP cyclohydrolase, EC 2.1.2.3, 3.5.4.10
   H2O + IMP(2-) <-> 5-formamido-1-(5-phospho-D-ribosyl)imidazole-4-carboxamide(2-)  (cytosol)
   Genes: HBIDNICO_03905
   Rhea 18445

5. phosphoribosylaminoimidazolecarboxamide formyltransferase, EC 2.1.2.3
   (6R)-10-formyltetrahydrofolate(2-) + 5-amino-1-(5-phospho-D-ribosyl)imidazole-4-carboxamide(2-) <-> 5-formamido-1-(5-phospho-D-ribosyl)imidazole-4-carboxamide(2-) + (6S)-5,6,7,8-tetrahydrofolate(2-)  (cytosol)
   Genes: HBIDNICO_03905
   Rhea 22192

6. phosphoribosylglycinamide formyltransferase, EC 2.1.2.2
   (6R)-10-formyltetrahydrofolate(2-) + N(1)-(5-phospho-beta-D-ribosyl)glycinamide(1-) <-> N(2)-formyl-N(1)-(5-phospho-beta-D-ribosyl)glycinamide(2-) + hydron + (6S)-5,6,7,8-tetrahydrofolate(2-)  (cytosol)
   Genes: HBIDNICO_02365
   Rhea 15053

7. phosphoribosylformylglycinamidine synthase, EC 6.3.5.3
   ATP(4-) + N(2)-formyl-N(1)-(5-phospho-beta-D-ribosyl)glycinamide(2-) + L-glutamine + H2O -> ADP(3-) + 2-formamido-N(1)-(5-O-phosphonato-beta-D-ribosyl)acetamidine + L-glutamate(1-) + hydron + phosphate  (cytosol)
   Genes: HBIDNICO_02425
   Rhea 17129

8. phosphoribosylglycinamide synthase, EC 6.3.4.13
   ATP(4-) + glycine + 5-phospho-beta-D-ribosylaminium(1-) <-> ADP(3-) + N(1)-(5-phospho-beta-D-ribosyl)glycinamide(1-) + hydron + phosphate  (cytosol)
   Genes: HBIDNICO_03904
   Rhea 17453

9. GAR transformylase-T, EC 2.1.2, 2.1.2.-
   ATP(4-) + formate + N(1)-(5-phospho-beta-D-ribosyl)glycinamide(1-) -> ADP(3-) + N(2)-formyl-N(1)-(5-phospho-beta-D-ribosyl)glycinamide(2-) + hydron + phosphate  (cytosol)
   Genes: HBIDNICO_01801
   Rhea 24829

10. IMP dehydrogenase, EC 1.1.1.205
   H2O + IMP(2-) + NAD(1-) -> hydron + NADH(2-) + 5'-xanthylate(2-)  (cytosol)
   Genes: HBIDNICO_02374
   Rhea 11708

11. GMP synthase, EC 6.3.5.2
   ATP(4-) + L-glutamine + H2O + 5'-xanthylate(2-) -> adenosine 5'-monophosphate(2-) + L-glutamate(1-) + guanosine 5'-monophosphate(2-) + 2 hydron + diphosphate(3-)  (cytosol)
   Genes: HBIDNICO_02373
   Rhea 11680

12. adenylsuccinate lyase, EC 4.3.2.2
   N(6)-(1,2-dicarboxylatoethyl)-AMP(4-) <-> adenosine 5'-monophosphate(2-) + fumarate(2-)  (cytosol)
   Genes: HBIDNICO_01119
   Rhea 16853

13. adenylosuccinate lyase, EC 4.3.2.2
   SAICAR(4-) <-> 5-amino-1-(5-phospho-D-ribosyl)imidazole-4-carboxamide(2-) + fumarate(2-)  (cytosol)
   Genes: HBIDNICO_01119
   Rhea 23920

14. Fumarate dependent DHORD, EC 1.3.98.1
   (S)-dihydroorotate + fumarate(2-) -> orotate + succinate(2-)  (cytosol)
   Rhea 30059

15. orotate phosphoribosyltransferase, EC 2.4.2.10
   orotidine 5'-phosphate(3-) + diphosphate(3-) <-> orotate + 5-O-phosphonato-alpha-D-ribofuranosyl diphosphate(5-)  (cytosol)
   Genes: HBIDNICO_03503
   Rhea 10380

16. glutamine phosphoribosyldiphosphate amidotransferase, EC 2.4.2.14
   L-glutamine + H2O + 5-O-phosphonato-alpha-D-ribofuranosyl diphosphate(5-) -> L-glutamate(1-) + diphosphate(3-) + 5-phospho-beta-D-ribosylaminium(1-)  (cytosol)
   Genes: HBIDNICO_02201
   Rhea 14905

17. GMP synthase, EC 6.3.5.2
   ATP(4-) + ammonium + 5'-xanthylate(2-) -> adenosine 5'-monophosphate(2-) + guanosine 5'-monophosphate(2-) + 2 hydron + diphosphate(3-)  (cytosol)
   Genes: HBIDNICO_02373
   Rhea 18301

18. adenylosuccinate synthase, EC 6.3.4.4
   L-aspartate(1-) + GTP(4-) + IMP(2-) -> N(6)-(1,2-dicarboxylatoethyl)-AMP(4-) + GDP(3-) + 2 hydron + phosphate  (cytosol)
   Genes: HBIDNICO_04085
   Rhea 15753

19. dihydroorotic acid (menaquinone-8)
   (S)-dihydroorotate + menaquinone-8 -> menaquinol-8 + orotate  (cytosol)
   Genes: HBIDNICO_00937
   Rhea 29199

20. phosphoribosylaminoimidazole carboxylase (mutase rxn), EC 5.4.99.18
   5-amino-1-(5-phosphonato-D-ribosyl)imidazole-4-carboxylate <-> 5-carboxylatoamino-1-(5-O-phosphonato-D-ribosyl)imidazole(3-)  (cytosol)
   Genes: HBIDNICO_00481
   Rhea 13193

21. dihydoorotic acid dehydrogenase (quinone8)
   (S)-dihydroorotate + ubiquinone-8 -> orotate + ubiquinol-8  (cytosol)
   Genes: HBIDNICO_00937
   Rhea 28687

22. CTP synthase (glutamine), EC 6.3.4.2
   ATP(4-) + L-glutamine + H2O + UTP(4-) -> ADP(3-) + CTP(4-) + L-glutamate(1-) + 2 hydron + phosphate  (cytosol)
   Genes: HBIDNICO_02613
   Rhea 26426

23. phosphoribosylaminoimidazolesuccinocarboxamide synthase, EC 6.3.2.6
   5-amino-1-(5-phosphonato-D-ribosyl)imidazole-4-carboxylate + L-aspartate(1-) + ATP(4-) -> SAICAR(4-) + ADP(3-) + hydron + phosphate  (cytosol)
   Genes: HBIDNICO_02339
   Rhea 22628

24. yUMP synthetase
   D-ribofuranose 5-phosphate(2-) + uracil <-> H2O + pseudouridine 5'-phosphate(2-)  (cytosol)
   Genes: HBIDNICO_02056
   Rhea 18337

25. pseudouridine kinase
   ATP(4-) + pseudouridine -> ADP(3-) + hydron + pseudouridine 5'-phosphate(2-)  (cytosol)
   Genes: HBIDNICO_02057
   Rhea 22448

26. Purine Nucleoside Phorphoramidase
   N(epsilon)-(5'-guanylyl)-N(alpha)-acetyl-L-lysine methyl ester(1-) + H2O -> guanosine 5'-monophosphate(2-) + N(alpha)-acetyl-L-lysine methyl ester(1+)  (cytosol)
   Genes: HBIDNICO_01088
   Rhea 33395

Genes: HBIDNICO_01048, HBIDNICO_01253, HBIDNICO_00937, HBIDNICO_03503, HBIDNICO_03905, HBIDNICO_02374, HBIDNICO_00481, HBIDNICO_01119, HBIDNICO_02613, HBIDNICO_04085, HBIDNICO_02373, HBIDNICO_01801, HBIDNICO_02201, HBIDNICO_00102, HBIDNICO_02365, HBIDNICO_03904, HBIDNICO_02425, HBIDNICO_02339, HBIDNICO_02056, HBIDNICO_02057, HBIDNICO_01088

Subsystem: Purine and Pyrimidine Biosynthesis